Pathway: Nucleotide metabolism - Spiroplasma eriocheiris
KEGG pathway seri01232
Organism: Spiroplasma eriocheiris (Prokaryotes > Bacteria > Mycoplasmatota > Spiroplasma)
Genes are placed on KEGG's reference pathway by orthology. The organism may not use every step.
Class: Pathway map

## Guanine ribonucleotide biosynthesis, IMP => GDP,GTP (module M00050, partly present)
1) IMP => Xanthosine 5'-phosphate. IMP + NAD+ + H2O <=> Xanthosine 5'-phosphate + NADH + H+ (R01130, EC 1.1.1.205). Catalysed by IMP dehydrogenase: guaB (SERIO_v1c12380).
2) Xanthosine 5'-phosphate => GMP. ATP + Xanthosine 5'-phosphate + Ammonia <=> AMP + Diphosphate + GMP (R01230, EC 6.3.5.2). Catalysed by GMP synthase (glutamine-hydrolysing): guaA (SERIO_v1c10310). Alternatively: ATP + Xanthosine 5'-phosphate + L-Glutamine + H2O <=> AMP + Diphosphate + GMP + L-Glutamate (R01231, EC 6.3.5.2). Catalysed by GMP synthase (glutamine-hydrolysing): guaA.
3) GMP <=> GDP. ATP + GMP <=> ADP + GDP (R00332, EC 2.7.4.8). Catalysed by guanylate kinase: gmk (SERIO_v1c09100).
4) GDP <=> GTP. Reaction R00330. No gene is listed for this step.

## Deoxyribonucleotide biosynthesis, ADP/GDP/CDP/UDP => dATP/dGTP/dCTP/dUTP (module M00053, partly present)
1) ADP => dADP. dADP + Thioredoxin disulfide + H2O <=> Thioredoxin + ADP (R02017, EC 1.17.4.1). Catalysed by ribonucleoside-diphosphate reductase alpha chain: nrdA (SERIO_v1c03790), nrdE (SERIO_v1c07840); ribonucleoside-diphosphate reductase beta chain: nrdF (SERIO_v1c07860).
2) dADP <=> dATP. Reaction R01137. No gene is listed for this step.
3) New starting compound: GDP => dGDP. dGDP + Thioredoxin disulfide + H2O <=> GDP + Thioredoxin (R02019, EC 1.17.4.1). Catalysed by ribonucleoside-diphosphate reductase alpha chain: nrdA, nrdE; ribonucleoside-diphosphate reductase beta chain: nrdF.
4) dGDP <=> dGTP. Reaction R01857. No gene is listed for this step.
5) New starting compound: CDP => dCDP. dCDP + Thioredoxin disulfide + H2O <=> Thioredoxin + CDP (R02024, EC 1.17.4.1). Catalysed by ribonucleoside-diphosphate reductase alpha chain: nrdA, nrdE; ribonucleoside-diphosphate reductase beta chain: nrdF.
6) dCDP <=> dCTP. Reaction R02326. No gene is listed for this step.
7) New starting compound: UDP <=> dUDP. dUDP + Thioredoxin disulfide + H2O <=> Thioredoxin + UDP (R02018, EC 1.17.4.1). Catalysed by ribonucleoside-diphosphate reductase alpha chain: nrdA, nrdE; ribonucleoside-diphosphate reductase beta chain: nrdF.
8) dUDP <=> dUTP. Reaction R02331. No gene is listed for this step.

## Adenine ribonucleotide biosynthesis, IMP => ADP,ATP (module M00049, partly present)
1) IMP => N6-(1,2-Dicarboxyethyl)-AMP. GTP + IMP + L-Aspartate <=> GDP + Orthophosphate + N6-(1,2-Dicarboxyethyl)-AMP (R01135, EC 6.3.4.4). Catalysed by adenylosuccinate synthase: purA (SERIO_v1c02530).
2) N6-(1,2-Dicarboxyethyl)-AMP => AMP. N6-(1,2-Dicarboxyethyl)-AMP <=> Fumarate + AMP (R01083, EC 4.3.2.2). Catalysed by adenylosuccinate lyase: purB (SERIO_v1c02540).
3) AMP <=> ADP. ATP + AMP <=> 2 ADP (R00127, EC 2.7.4.3). Catalysed by adenylate kinase: adk (SERIO_v1c03060).
4) ADP <=> ATP. Reaction R00331. No gene is listed for this step.

## Pyrimidine ribonucleotide biosynthesis, UMP => UDP/UTP,CDP/CTP (module M00052, partly present)
1) UMP <=> UDP. ATP + UMP <=> ADP + UDP (R00158, EC 2.7.4.22). Catalysed by uridylate kinase: pyrH (SERIO_v1c08740).
2) UDP <=> UTP. Reaction R00156. No gene is listed for this step.
3) UTP => CTP. ATP + UTP + Ammonia <=> ADP + Orthophosphate + CTP (R00571, EC 6.3.4.2). Catalysed by CTP synthase: pyrG (SERIO_v1c02370). Alternatively: ATP + UTP + L-Glutamine + H2O <=> ADP + Orthophosphate + CTP + L-Glutamate (R00573, EC 6.3.4.2). Catalysed by CTP synthase: pyrG.
4) CTP <=> CDP. Reaction R00570. No gene is listed for this step.

## Pyrimidine deoxyribonucleotide biosynthesis, UDP => dTTP (module M00938, partly present)
1) UDP <=> dUDP. Reaction R02018 (nrdA, nrdE, nrdF), as in step 7 of module M00053.
2) dUDP <=> dUTP. Reaction R02331. No gene is listed for this step.
3) dUTP => dUMP. Reaction R02100. No gene is listed for this step.
4) dUMP => dTMP. dUMP + 5,10-Methylenetetrahydrofolate <=> Dihydrofolate + dTMP (R02101, EC 2.1.1.45). Catalysed by thymidylate synthase: thyA (SERIO_v1c04580).
5) dTMP => dTDP. ATP + dTMP <=> ADP + dTDP (R02094, EC 2.7.4.9). Catalysed by dTMP kinase: tmk (SERIO_v1c00090).
6) dTDP <=> dTTP. Reaction R02093. No gene is listed for this step.

## Further reactions
Inosine <=> Hypoxanthine. Inosine + Orthophosphate <=> Hypoxanthine + alpha-D-Ribose 1-phosphate (R01863, EC 2.4.2.1). Catalysed by purine-nucleoside phosphorylase: deoD (SERIO_v1c03310).
Guanosine <=> Guanine. Guanosine + Orthophosphate <=> Guanine + alpha-D-Ribose 1-phosphate (R02147, EC 2.4.2.1). Catalysed by purine-nucleoside phosphorylase: deoD.
Adenine <=> AMP. AMP + Diphosphate <=> Adenine + 5-Phospho-alpha-D-ribose 1-diphosphate (R00190, EC 2.4.2.7). Catalysed by adenine phosphoribosyltransferase: apt (SERIO_v1c05090).
Hypoxanthine => IMP. IMP + Diphosphate <=> Hypoxanthine + 5-Phospho-alpha-D-ribose 1-diphosphate (R01132, EC 2.4.2.8). Catalysed by hypoxanthine phosphoribosyltransferase: hprT (SERIO_v1c09700), hprT (SERIO_v1c10320).
GMP => IMP. IMP + Ammonia + NADP+ <=> GMP + NADPH + H+ (R01134, EC 1.7.1.7). Catalysed by GMP reductase: guaC (SERIO_v1c08160).
Deoxyguanosine <=> Guanine. Deoxyguanosine + Orthophosphate <=> Guanine + 2-Deoxy-D-ribose 1-phosphate (R01969, EC 2.4.2.1). Catalysed by purine-nucleoside phosphorylase: deoD.
Guanine => GMP. GMP + Diphosphate <=> Guanine + 5-Phospho-alpha-D-ribose 1-diphosphate (R01229, EC 2.4.2.8). Catalysed by hypoxanthine phosphoribosyltransferase: hprT.
dGMP <=> dGDP. ATP + dGMP <=> ADP + dGDP (R02090, EC 2.7.4.8). Catalysed by guanylate kinase: gmk.
Uracil => UMP. UMP + Diphosphate <=> Uracil + 5-Phospho-alpha-D-ribose 1-diphosphate (R00966, EC 2.4.2.9). Catalysed by uracil phosphoribosyltransferase: upp (SERIO_v1c01130).
Uridine => UMP. ATP + Uridine <=> ADP + UMP (R00964, EC 2.7.1.48). Catalysed by uridine kinase: udk (SERIO_v1c06780).
Uridine => UMP. GTP + Uridine <=> GDP + UMP (R00968, EC 2.7.1.48). Catalysed by uridine kinase: udk.
Uridine <=> Uracil. Uridine + Orthophosphate <=> Uracil + alpha-D-Ribose 1-phosphate (R01876, EC 2.4.2.2). Catalysed by pyrimidine-nucleoside phosphorylase: deoA (SERIO_v1c04610).
Cytidine => CMP. ATP + Cytidine <=> ADP + CMP (R00513, EC 2.7.1.48). Catalysed by uridine kinase: udk.
CMP <=> CDP. ATP + CMP <=> ADP + CDP (R00512, EC 2.7.4.25). Catalysed by CMP/dCMP kinase: cmk (SERIO_v1c03660).
Cytidine => CMP. GTP + Cytidine <=> GDP + CMP (R00517, EC 2.7.1.48). Catalysed by uridine kinase: udk.
Cytidine => Uridine. Cytidine + H2O <=> Uridine + Ammonia (R01878, EC 3.5.4.5). Catalysed by cytidine deaminase: cdd (SERIO_v1c08070).
Cytidine <=> Cytosine. Cytidine + Orthophosphate <=> Cytosine + alpha-D-Ribose 1-phosphate (R02296, EC 2.4.2.2). Catalysed by pyrimidine-nucleoside phosphorylase: deoA.
dCMP => dUMP. dCMP + H2O <=> dUMP + Ammonia (R01663, EC 3.5.4.12). Catalysed by dCMP deaminase: comEB (SERIO_v1c07470).
dUMP => dUDP. ATP + dUMP <=> ADP + dUDP (R02098, EC 2.7.4.9). Catalysed by dTMP kinase: tmk.
Deoxyuridine => dUMP. ATP + Deoxyuridine <=> ADP + dUMP (R02099, EC 2.7.1.21). Catalysed by thymidine kinase: tdk (SERIO_v1c00640).
Deoxycytidine => dCMP. ATP + Deoxycytidine <=> ADP + dCMP (R01666, EC 2.7.1.74). Catalysed by deoxyadenosine/deoxycytidine kinase: dck (SERIO_v1c04650).
dCMP <=> dCDP. ATP + dCMP <=> ADP + dCDP (R01665, EC 2.7.4.25). Catalysed by CMP/dCMP kinase: cmk.
Deoxycytidine => Deoxyuridine. Deoxycytidine + H2O <=> Deoxyuridine + Ammonia (R02485, EC 3.5.4.5). Catalysed by cytidine deaminase: cdd.
Thymidine => dTMP. ATP + Thymidine <=> ADP + dTMP (R01567, EC 2.7.1.21). Catalysed by thymidine kinase: tdk.
Thymidine <=> Thymine. Thymidine + Orthophosphate <=> Thymine + 2-Deoxy-D-ribose 1-phosphate (R01570, EC 2.4.2.2). Catalysed by pyrimidine-nucleoside phosphorylase: deoA.
Adenosine <=> Adenine. Adenosine + Orthophosphate <=> Adenine + alpha-D-Ribose 1-phosphate (R01561, EC 2.4.2.1). Catalysed by purine-nucleoside phosphorylase: deoD.
Xanthine => Xanthosine 5'-phosphate. Xanthosine 5'-phosphate + Diphosphate <=> Xanthine + 5-Phospho-alpha-D-ribose 1-diphosphate (R02142, EC 2.4.2.8). Catalysed by hypoxanthine phosphoribosyltransferase: hprT.
Xanthosine <=> Xanthine. Xanthosine + Orthophosphate <=> Xanthine + alpha-D-Ribose 1-phosphate (R02297, EC 2.4.2.1). Catalysed by purine-nucleoside phosphorylase: deoD.
ATP => dATP. ATP + Formate <=> dATP + CO2 + H2O (R11634, EC 1.1.98.6). Catalysed by ribonucleoside-triphosphate reductase (formate): nrdD (SERIO_v1c01620).
GTP => dGTP. GTP + Formate <=> dGTP + CO2 + H2O (R11633, EC 1.1.98.6). Catalysed by ribonucleoside-triphosphate reductase (formate): nrdD.
UTP => dUTP. UTP + Formate <=> dUTP + CO2 + H2O (R11635, EC 1.1.98.6). Catalysed by ribonucleoside-triphosphate reductase (formate): nrdD.
CTP => dCTP. CTP + Formate <=> dCTP + CO2 + H2O (R11636, EC 1.1.98.6). Catalysed by ribonucleoside-triphosphate reductase (formate): nrdD.
XTP => Xanthosine 5'-phosphate. XTP + H2O <=> Xanthosine 5'-phosphate + Diphosphate (R02720, EC 3.6.1.66). Catalysed by XTP/dITP diphosphohydrolase: rdgB (SERIO_v1c07050).
dITP => 2'-Deoxyinosine 5'-phosphate. dITP + H2O <=> 2'-Deoxyinosine 5'-phosphate + Diphosphate (R03531, EC 3.6.1.66). Catalysed by XTP/dITP diphosphohydrolase: rdgB.
Deoxyinosine <=> Hypoxanthine. Deoxyinosine + Orthophosphate <=> Hypoxanthine + 2-Deoxy-D-ribose 1-phosphate (R02748, EC 2.4.2.1). Catalysed by purine-nucleoside phosphorylase: deoD.
dAMP <=> dADP. ATP + dAMP <=> ADP + dADP (R01547, EC 2.7.4.3). Catalysed by adenylate kinase: adk.
Deoxyadenosine => dAMP. ATP + Deoxyadenosine <=> ADP + dAMP (R02089, EC 2.7.1.76). Catalysed by deoxyadenosine/deoxycytidine kinase: dck.
Deoxyadenosine <=> Adenine. Deoxyadenosine + Orthophosphate <=> Adenine + 2-Deoxy-D-ribose 1-phosphate (R02557, EC 2.4.2.1). Catalysed by purine-nucleoside phosphorylase: deoD.
